Lactobacillus paracasei subsp. paracasei DSM 5622 (Tjmoutinho/Lactobacillus): Reactions with no subsystem (part 2 of 2)
Organism: Lacticaseibacillus paracasei subsp. paracasei ATCC 25302 = DSM 5622 = JCM 8130
293 reactions and 216 genes.

- Neu5Ac + LacCer <=> H2O + GM3 in the cytosol. rxn06394 (EC 3.2.1.18), encoded by 1423829_._3_._peg_._454 or 1423829_._3_._peg_._573.
- H2O + GT1b <=> Neu5Ac + GD1b in the cytosol. rxn03467 (EC 3.2.1.18), encoded by 1423829_._3_._peg_._454 or 1423829_._3_._peg_._573.
- Neu5Ac + GM1 <=> H2O + GD1a in the cytosol. rxn06760 (EC 3.2.1.18), encoded by 1423829_._3_._peg_._454 or 1423829_._3_._peg_._573.
- CMP-N-acetylneuraminate + GD1a <=> CMP + H+ + GT1b in the cytosol. rxn03185 (EC 2.4.99.8), encoded by 1423829_._3_._peg_._192.
- CMP-N-acetylneuraminate + GM1 <=> CMP + H+ + GD1b in the cytosol. rxn06759 (EC 2.4.99.8), encoded by 1423829_._3_._peg_._192.
- ATP + Nucleoside phosphate <=> ADP + NDP in the cytosol. ATP:nucleoside-phosphate phosphotransferase (EC 2.7.4.4), encoded by 1423829_._3_._peg_._199.
- 24 ATP + 24 D-Alanine + Myristoyllipoteichoic acid (n=24), linked, unsubstituted => 24 PPi + 24 AMP + 50 H+ + Myristoyllipoteichoic acid (n=24), linked, D-alanine substituted in the cytosol. myristoyl-lipoteichoic acid synthesis (n=24), unlinked, D-alanine substituted, encoded by 1423829_._3_._peg_._2657.
- ATP + 1,2-Diacyl-sn-glycerol ditetradec-7-enoyl <=> ADP + 1,2-ditetradec-7-enoyl-sn-glycerol 3-phosphate in the cytosol. diacylglycerol kinase (n-C14:1) (EC 2.7.1.107), encoded by 1423829_._3_._peg_._1858.
- CTP + 1,2-ditetradec-7-enoyl-sn-glycerol 3-phosphate <=> PPi + H+ + CDP-1,2-ditetradec-7-enoylglycerol in the cytosol. CDP-diacylglycerol synthetase (n-C14:1) (EC 2.7.7.41), encoded by 1423829_._3_._peg_._250.
- H2S2O3 + O-Acetyl-L-serine + trdrd => Acetate + H+ + Sulfite + L-Cysteine + trdox in the cytosol. O3-acetyl-L-serine:thiosulfate 2-amino-2-carboxyethyltransferase (reducing, L-cysteine-forming) (EC 2.5.1.47, 2.5.1.49), encoded by 1423829_._3_._peg_._2285.
- Citrate <=> Acetate + Oxaloacetate in the cytosol. citrate oxaloacetate-lyase (forming acetate from the pro-S carboxymethyl group of citrate) (EC 4.1.3.6), encoded by 1423829_._3_._peg_._2003 or 1423829_._3_._peg_._2004 or 1423829_._3_._peg_._2002.
- NAD + (R)-Mandelate <=> NADH + H+ + Benzoylformate in the cytosol. rxn02687 (EC 1.1.1.379, 1.2.1.-), encoded by 1423829_._3_._peg_._1231.
- Malonyl-acyl-carrierprotein- + 4-methyl-pentanoyl-ACP => CO2 + ACP + 6-methyl-3-oxo-heptanoyl-ACP in the cytosol. 4-methyl-pentanoyl-ACP:malonyl-[acyl-carrier-protein] C-acyltransferase (decarboxylating) (EC 2.3.1.0), encoded by 1423829_._3_._peg_._526 and 1423829_._3_._peg_._531.
- ATP + Volemulose <=> ADP + Sedoheptulose 1-phosphate in the cytosol. ATP:sedoheptulose 1-phosphotransferase (EC 2.7.1.3), encoded by 1423829_._3_._peg_._736.
- NADH + 2 H+ + Riboflavin <=> NAD + Reduced riboflavin in the cytosol. reduced-riboflavin:NAD+ oxidoreductase (EC 1.5.1.30, 1.5.1.41), encoded by 1423829_._3_._peg_._189.
- H+ + ALCTT => CO2 + ACTN in the cytosol. 2-Acetolactate carboxy-lyase (EC 4.1.1.5), encoded by 1423829_._3_._peg_._2890.
- NAD + TTP <=> NADP + H+ + dTDP in the cytosol. NAD kinase (dTTP) (EC 2.7.1.23), encoded by 1423829_._3_._peg_._1525.
- H2O + gly-pro-L => Glycine + L-Proline in the cytosol. methionyl aminopeptidase, encoded by 1423829_._3_._peg_._1612 or (1423829_._3_._peg_._185 or 1423829_._3_._peg_._2346).
- ATP + CoA + fa4 => PPi + AMP + fa4coa in the cytosol. FACOAL150(anteiso) (EC 6.2.1.3), encoded by 1423829_._3_._peg_._2306.
- L-Lactate + Ubiquinone-8 => Pyruvate + Ubiquinol-8 in the cytosol. lactate oxidation (EC 1.1.2.3), encoded by 1423829_._3_._peg_._1058 or 1423829_._3_._peg_._2414 or 1423829_._3_._peg_._904 or 1423829_._3_._peg_._999.
- TPP + ALCTT <=> Pyruvate + 2-Hydroxyethyl-ThPP in the cytosol. 2-Acetolactate pyruvate-lyase (carboxylating) (EC 2.2.1.6), encoded by 1423829_._3_._peg_._2891.
- Malonyl-acyl-carrierprotein- + 6-methyl-heptanoyl-ACP => CO2 + ACP + 8-methyl-3-oxo-nonanoyl-ACP in the cytosol. 6-methyl-heptanoyl-ACP:malonyl-[acyl-carrier-protein] C-acyltransferase (decarboxylating) (EC 2.3.1.0), encoded by 1423829_._3_._peg_._526 and 1423829_._3_._peg_._531.
- Citramalyl-CoA <=> H2O + Itaconyl-CoA in the cytosol. Citramalyl-CoA hydro-lyase (EC 4.2.1.56), encoded by 1423829_._3_._peg_._1115.
- ATP + 1,2-Diisopentadecanoyl-sn-glycerol <=> ADP + 1,2-diisopentadecanoyl-sn-glycerol 3-phosphate in the cytosol. isopentadecanoyl-Diacylglycerol kinase (EC 2.7.1.107), encoded by 1423829_._3_._peg_._1858.
- CTP + 1,2-diisopentadecanoyl-sn-glycerol 3-phosphate <=> PPi + H+ + CDP-1,2-diisopentadecanoylglycerol in the cytosol. isopentadecanoyl-phosphatidate cytidylyltransferase (EC 2.7.7.41), encoded by 1423829_._3_._peg_._250.
- H2O + H+ + Biuret <=> CO2 + NH3 + Urea in the cytosol. Biuret amidohydrolase (EC 3.5.1.84), encoded by 1423829_._3_._peg_._2420.
- D-Ribose <=> D-Ribulose in the cytosol. D-ribose aldose-ketose-isomerase (EC 5.3.1.20), encoded by 1423829_._3_._peg_._2706.
- ATP + 1,2-Diacyl-sn-glycerol dioctadec-11-enoyl <=> ADP + 1,2-dioctadec-11-enoyl-sn-glycerol 3-phosphate in the cytosol. diacylglycerol kinase (n-C18:1) (EC 2.7.1.107), encoded by 1423829_._3_._peg_._1858.
- CTP + 1,2-dioctadec-11-enoyl-sn-glycerol 3-phosphate <=> PPi + H+ + CDP-1,2-dioctadec-11-enoylglycerol in the cytosol. CDP-diacylglycerol synthetase (n-C18:1) (EC 2.7.7.41), encoded by 1423829_._3_._peg_._250.
- ATP + 1,2-Diacyl-sn-glycerol dihexadecanoyl <=> ADP + 1,2-dihexadecanoyl-sn-glycerol 3-phosphate in the cytosol. diacylglycerol kinase (n-C16:0) (EC 2.7.1.107), encoded by 1423829_._3_._peg_._1858.
- CTP + 1,2-dihexadecanoyl-sn-glycerol 3-phosphate <=> PPi + H+ + CDP-1,2-dihexadecanoylglycerol in the cytosol. CDP-diacylglycerol synthetase (n-C16:0) (EC 2.7.7.41), encoded by 1423829_._3_._peg_._250.
- 24 ATP + 24 D-Alanine + Isopentadecanoyllipoteichoic acid (n=24), linked, unsubstituted => 24 PPi + 24 AMP + 48 H+ + Isopentadecanoyllipoteichoic acid (n=24), linked, D-alanine substituted in the cytosol. isopentadecanoyl-lipoteichoic acid synthesis (n=24), unlinked, D-alanine substituted, encoded by 1423829_._3_._peg_._2657.
- ATP + NH3 + Undecaprenyl-diphospho-N-acetylmuramoyl-(N-acetylglucosamine)-L-alanyl-D-glutamyl-L-lysyl-D-alanyl-D-alanine => ADP + Phosphate + H+ + Undecaprenyl-diphospho-N-acetylmuramoyl-(N-acetylglucosamine)-L-alanyl-D-glutaminyl-L-lysyl-D-alanyl-D-alanine in the cytosol. Undecaprenyl-diphospho-N-acetylmuramoyl-(N-acetylglucosamine)- (EC 6.3.1.2), encoded by 1423829_._3_._peg_._177.
- H+ + dATP + GMP <=> GDP + dADP in the cytosol. guanylate kinase (GMP:dATP), encoded by 1423829_._3_._peg_._199.
- NAD + 5beta-Cholestane-3alpha,7alpha,26-triol <=> NADH + H+ + 3alpha,7alpha-Dihydroxy-5beta-cholestan-26-al in the cytosol. rxn03282 (EC 1.1.1.1), encoded by 1423829_._3_._peg_._1767 or 1423829_._3_._peg_._2634.
- H2O + Brachiose => 2 D-Glucose in the cytosol. Isomaltose 6-alpha-D-glucanohydrolase (EC 3.2.1.10), encoded by 1423829_._3_._peg_._1178 or 1423829_._3_._peg_._1605 or 1423829_._3_._peg_._2330.
- => RNA transcription in the cytosol. RNA transcription, encoded by 1423829_._3_._peg_._1652 and 1423829_._3_._peg_._222 and 1423829_._3_._peg_._2396 and 1423829_._3_._peg_._2397 and 1423829_._3_._peg_._255 and 1423829_._3_._peg_._2805 and 1423829_._3_._peg_._2969 and 1423829_._3_._peg_._2970 and 1423829_._3_._peg_._948.
- H2O + N-Methylhexanamide <=> Methanamine + Hexanoate in the cytosol. N-Methylhexanamide amidohydrolase (EC 3.5.1.39), encoded by 1423829_._3_._peg_._1544.
- ATP + Protein tyrosine <=> ADP + Protein tyrosine phosphate in the cytosol. ATP:[protein]-L-tyrosine O-phosphotransferase (receptor-type) (EC 2.7.10.1, 2.7.10.2, 2.7.12.1), encoded by 1423829_._3_._peg_._1173.
- alpha-D-Hexose 1-phosphate <=> alpha-D-Hexose 6-phosphate in the cytosol. alpha-D-Hexose 1-phosphate 1,6-phosphomutase (EC 5.4.2.2), encoded by 1423829_._3_._peg_._1181.
- Acetyl-CoA + Maltose => CoA + Acetyl-maltose in the cytosol. Acetyl-CoA:maltose O-acetyltransferase (EC 2.3.1.79), encoded by 1423829_._3_._peg_._1406 or 1423829_._3_._peg_._2769.
- 24 ATP + 24 D-Alanine + Isotetradecanoyllipoteichoic acid (n=24), linked, unsubstituted => 24 PPi + 24 AMP + 48 H+ + Isotetradecanoyllipoteichoic acid (n=24), linked, D-alanine substituted in the cytosol. isotetradecanoyl-lipoteichoic acid synthesis (n=24), unlinked, D-alanine substituted, encoded by 1423829_._3_._peg_._2657.
- H2O + Ala-Leu => L-Alanine + L-Leucine in the cytosol. aminopeptidase (EC 3.4.13.18), encoded by 1423829_._3_._peg_._1612 or (1423829_._3_._peg_._185 or 1423829_._3_._peg_._2346).
- NAD + Secondary alcohol <=> NADH + H+ + Ketone in the cytosol. Secondary_alcohol:NAD+ oxidoreductase (EC 1.1.1.1), encoded by 1423829_._3_._peg_._1767 or 1423829_._3_._peg_._2634.
- 24 UDP-glucose + Myristoyllipoteichoic acid (n=24), linked, unsubstituted <=> 24 UDP + Myristoyllipoteichoic acid (n=24), linked, glucose substituted in the cytosol. myristoyl-lipoteichoic acid synthesis (n=24), linked, glucose substituted (EC 2.4.1.52), encoded by 1423829_._3_._peg_._1513 or 1423829_._3_._peg_._1514.
- ATP + CoA + fa12 => PPi + AMP + fa12coa in the cytosol. FACOAL170(anteiso) (EC 6.2.1.3), encoded by 1423829_._3_._peg_._2306.
- => Protein biosynthesis in the cytosol. Protein biosynthesis, encoded by (1423829_._3_._peg_._1385 or 1423829_._3_._peg_._1532) and 1423829_._3_._peg_._1021 and 1423829_._3_._peg_._1054 and 1423829_._3_._peg_._1076 and 1423829_._3_._peg_._1239 and 1423829_._3_._peg_._126 and 1423829_._3_._peg_._131 and 1423829_._3_._peg_._132 and 1423829_._3_._peg_._1335 and 1423829_._3_._peg_._1336 and 1423829_._3_._peg_._1337 and 1423829_._3_._peg_._1473 and 1423829_._3_._peg_._1507 and 1423829_._3_._peg_._157 and 1423829_._3_._peg_._158 and 1423829_._3_._peg_._1638 and 1423829_._3_._peg_._1640 and 1423829_._3_._peg_._1651 and 1423829_._3_._peg_._182 and 1423829_._3_._peg_._184 and 1423829_._3_._peg_._1862 and 1423829_._3_._peg_._1867 and 1423829_._3_._peg_._1868 and 1423829_._3_._peg_._1885 and 1423829_._3_._peg_._1886 and 1423829_._3_._peg_._1910 and 1423829_._3_._peg_._2015 and 1423829_._3_._peg_._203 and 1423829_._3_._peg_._210 and 1423829_._3_._peg_._2214 and 1423829_._3_._peg_._2219 and 1423829_._3_._peg_._2249 and 1423829_._3_._peg_._2255 and 1423829_._3_._peg_._229 and 1423829_._3_._peg_._233 and 1423829_._3_._peg_._2445 and 1423829_._3_._peg_._245 and 1423829_._3_._peg_._2476 and 1423829_._3_._peg_._2483 and 1423829_._3_._peg_._2607 and 1423829_._3_._peg_._2642 and 1423829_._3_._peg_._2738 and 1423829_._3_._peg_._2772 and 1423829_._3_._peg_._2773 and 1423829_._3_._peg_._2779 and 1423829_._3_._peg_._2780 and 1423829_._3_._peg_._2781 and 1423829_._3_._peg_._2782 and 1423829_._3_._peg_._2783 and 1423829_._3_._peg_._2784 and 1423829_._3_._peg_._2785 and 1423829_._3_._peg_._2786 and 1423829_._3_._peg_._2787 and 1423829_._3_._peg_._2788 and 1423829_._3_._peg_._2789 and 1423829_._3_._peg_._2790 and 1423829_._3_._peg_._2791 and 1423829_._3_._peg_._2792 and 1423829_._3_._peg_._2793 and 1423829_._3_._peg_._2794 and 1423829_._3_._peg_._2795 and 1423829_._3_._peg_._2796 and 1423829_._3_._peg_._2797 and 1423829_._3_._peg_._2798 and 1423829_._3_._peg_._2802 and 1423829_._3_._peg_._2803 and 1423829_._3_._peg_._2804 and 1423829_._3_._peg_._2806 and 1423829_._3_._peg_._2818 and 1423829_._3_._peg_._2819 and 1423829_._3_._peg_._945 and 1423829_._3_._peg_._946 and 1423829_._3_._peg_._966 and 1423829_._3_._peg_._99 and 1423829_._3_._peg_._992.
- NAD + D-mannitol-1-phosphate <=> NADH + H+ + D-fructose-6-phosphate in the cytosol. D-Mannitol-1-phosphate:NAD+ 5-oxidoreductase (EC 1.1.1.17), encoded by (1423829_._3_._peg_._2032 or 1423829_._3_._peg_._2405) or (1423829_._3_._peg_._2032 or 1423829_._3_._peg_._2405).
- ITP + D-fructose-6-phosphate <=> H+ + IDP + D-fructose-1,6-bisphosphate in the cytosol. ITP:D-fructose-6-phosphate 1-phosphotransferase (EC 2.7.1.11), encoded by 1423829_._3_._peg_._862.
- UTP + D-fructose-6-phosphate <=> UDP + H+ + D-fructose-1,6-bisphosphate in the cytosol. UTP:D-fructose-6-phosphate 1-phosphotransferase (EC 2.7.1.11), encoded by 1423829_._3_._peg_._862.
- ADP + D-fructose-6-phosphate <=> AMP + 2 H+ + D-fructose-1,6-bisphosphate in the cytosol. ADP:D-fructose-6-phosphate 1-phosphotransferase (EC 2.7.1.146), encoded by 1423829_._3_._peg_._1704.
- CTP + D-fructose-6-phosphate <=> H+ + CDP + D-fructose-1,6-bisphosphate in the cytosol. CTP:D-fructose-6-phosphate 1-phosphotransferase (EC 2.7.1.11), encoded by 1423829_._3_._peg_._862.
- D-mannose-6-phosphate <=> D-fructose-6-phosphate in the cytosol. D-mannose-6-phosphate aldose-ketose-isomerase (EC 5.3.1.8), encoded by 1423829_._3_._peg_._821.
- D-glucose-6-phosphate <=> D-fructose-6-phosphate in the cytosol. D-glucose-6-phosphate aldose-ketose-isomerase (EC 5.3.1.9), encoded by 1423829_._3_._peg_._325.
- Malonyl-acyl-carrierprotein- + 12-methyl-tridecanoyl-ACP => CO2 + ACP + 14-methyl-3-oxo-pentadecanoyl-ACP in the cytosol. 12-methyl-tridecanoyl-ACP:malonyl-[acyl-carrier-protein] C-acyltransferase (decarboxylating) (EC 2.3.1.0), encoded by 1423829_._3_._peg_._526 and 1423829_._3_._peg_._531.
- ATP + 1,2-Diisohexadecanoyl-sn-glycerol <=> ADP + 1,2-diisohexadecanoyl-sn-glycerol 3-phosphate in the cytosol. isohexadecanoyl-Diacylglycerol kinase (EC 2.7.1.107), encoded by 1423829_._3_._peg_._1858.
- CTP + 1,2-diisohexadecanoyl-sn-glycerol 3-phosphate <=> PPi + H+ + CDP-1,2-diisohexadecanoylglycerol in the cytosol. isohexadecanoyl-phosphatidate cytidylyltransferase (EC 2.7.7.41), encoded by 1423829_._3_._peg_._250.
- 24 ATP + 24 D-Alanine + Palmitoyllipoteichoic acid (n=24), linked, unsubstituted => 24 PPi + 24 AMP + 48 H+ + Palmitoyllipoteichoic acid (n=24), linked, D-alanine substituted in the cytosol. palmitoyl-lipoteichoic acid synthesis (n=24), unlinked, D-alanine substituted, encoded by 1423829_._3_._peg_._2657.
- 24 ATP + 24 D-Alanine + Isohexadecanoyllipoteichoic acid (n=24), linked, unsubstituted => 24 PPi + 24 AMP + 48 H+ + Isohexadecanoyllipoteichoic acid (n=24), linked, D-alanine substituted in the cytosol. isohexadecanoyl-lipoteichoic acid synthesis (n=24), unlinked, D-alanine substituted, encoded by 1423829_._3_._peg_._2657.
- ATP + CoA + hexadecenoate => PPi + AMP + Hexadecenoyl-CoA in the cytosol. fatty-acid--CoA ligase (hexadecenoate), peroxisomal, encoded by 1423829_._3_._peg_._2306.
- 5 H2O + Dextrin => 6 D-Glucose in the cytosol. Maltodextrin glucosidase (dextrin), encoded by 1423829_._3_._peg_._1178 or 1423829_._3_._peg_._1605 or 1423829_._3_._peg_._2330.
- 24 UDP-glucose + Anteisopentadecanoyllipoteichoic acid (n=24), linked, unsubstituted <=> 24 UDP + Anteisopentadecanoyllipoteichoic acid (n=24), linked, glucose substituted in the cytosol. anteisopentadecanoyl-lipoteichoic acid synthesis (n=24), linked, glucose substituted (EC 2.4.1.52), encoded by 1423829_._3_._peg_._1513 or 1423829_._3_._peg_._1514.
- UDP-glucosamine <=> UDP-galactosamine in the cytosol. UDPglucosamine 4-epimerase (EC 5.1.3.16), encoded by 1423829_._3_._peg_._2515 or 1423829_._3_._peg_._607 or 1423829_._3_._peg_._618.
- H2O + Arbutin-6P <=> D-glucose-6-phosphate + Quinol in the cytosol. Arbutin 6-phosphate glucohydrolase (EC 3.2.1.86), encoded by 1423829_._3_._peg_._1123 or 1423829_._3_._peg_._1279 or 1423829_._3_._peg_._300 or 1423829_._3_._peg_._454 or 1423829_._3_._peg_._49.
- H2O + Salicin-6P => D-glucose-6-phosphate + Saligenin in the cytosol. 6-phospho-beta-glucosidase, encoded by 1423829_._3_._peg_._1123 or 1423829_._3_._peg_._1279 or 1423829_._3_._peg_._300 or 1423829_._3_._peg_._454 or 1423829_._3_._peg_._49.
- ATP + Phycite <=> ADP + D-Erythritol 4-phosphate in the cytosol. ATP:erythritol 4-phosphotransferase (EC 2.7.1.27), encoded by 1423829_._3_._peg_._1108 or 1423829_._3_._peg_._937.
- hexadecanoyl-acp + Malonyl-acyl-carrierprotein- => CO2 + ACP + 3-Oxooctodecanoyl-ACP in the cytosol. 3-Oxooctodecanoyl-ACP:malonyl-[acyl-carrier-protein] C-acyltransferase (decarboxylating) (EC 2.3.1.0), encoded by 1423829_._3_._peg_._526 and 1423829_._3_._peg_._531.
- H2O + 5-Hydroxyisourate => CO2 + H+ + (R)-Allantoin in the cytosol. rxn04132, no gene assigned.
- L-Lactate + Menaquinone 8 => Pyruvate + Menaquinol 8 in the cytosol. L-Lactate dehydrogenase (menaquinone) (EC 1.1.2.3), encoded by 1423829_._3_._peg_._1058 or 1423829_._3_._peg_._2414 or 1423829_._3_._peg_._904 or 1423829_._3_._peg_._999.
- ATP + Viomycin <=> ADP + H+ + O-Phosphoviomycin in the cytosol. ATP:viomycin O-phosphotransferase (EC 2.7.1.103), encoded by 1423829_._3_._peg_._1858.
- ATP + 1,2-Dianteisopentadecanoyl-sn-glycerol <=> ADP + 1,2-dianteisopentadecanoyl-sn-glycerol 3-phosphate in the cytosol. anteisopentadecanoyl-Diacylglycerol kinase (EC 2.7.1.107), encoded by 1423829_._3_._peg_._1858.
- CTP + 1,2-dianteisopentadecanoyl-sn-glycerol 3-phosphate <=> PPi + H+ + CDP-1,2-dianteisopentadecanoylglycerol in the cytosol. anteisopentadecanoyl-phosphatidate cytidylyltransferase (EC 2.7.7.41), encoded by 1423829_._3_._peg_._250.
- 24 ATP + 24 D-Alanine + Anteisopentadecanoyllipoteichoic acid (n=24), linked, unsubstituted => 24 PPi + 24 AMP + 47 H+ + Anteisopentadecanoyllipoteichoic acid (n=24), linked, D-alanine substituted in the cytosol. anteisopentadecanoyl-lipoteichoic acid synthesis (n=24), unlinked, D-alanine substituted, encoded by 1423829_._3_._peg_._2657.
- H2O + Se-Adenosylselenohomocysteine <=> Adenosine + Selenohomocysteine in the cytosol. Se-Adenosylselenohomocysteine hydrolase (EC 3.3.1.1), encoded by 1423829_._3_._peg_._2168.
- ATP + Protein histidine <=> ADP + H+ + Protein N-pros-phosphohistidine in the cytosol. ATP:protein-L-histidine N(pi)-phosphotransferase (EC 2.7.13.1), encoded by 1423829_._3_._peg_._2540 or 1423829_._3_._peg_._2751.
- ATP + CoA + fa1 => PPi + AMP + fa1coa in the cytosol. FACOAL140(ISO) (EC 6.2.1.3), encoded by 1423829_._3_._peg_._2306.
- 24 UDP-glucose + Isotetradecanoyllipoteichoic acid (n=24), linked, unsubstituted <=> 24 UDP + Isotetradecanoyllipoteichoic acid (n=24), linked, glucose substituted in the cytosol. isotetradecanoyl-lipoteichoic acid synthesis (n=24), linked, glucose substituted (EC 2.4.1.52), encoded by 1423829_._3_._peg_._1513 or 1423829_._3_._peg_._1514.
- CMP-N-acetylneuraminate + GM2 <=> CMP + H+ + GD2 in the cytosol. rxn06750 (EC 2.4.99.8), encoded by 1423829_._3_._peg_._192.
- Isopentenyldiphosphate + pendp => PPi + H+ + all-trans-Hexaprenyl diphosphate in the cytosol. PPTT (EC 2.5.1.-, 2.5.1.33), encoded by (1423829_._3_._peg_._2229 or 1423829_._3_._peg_._2750) or 1423829_._3_._peg_._2230.
- Isopentenyldiphosphate + all-trans-Hexaprenyl diphosphate => PPi + H+ + all-trans-Heptaprenyl diphosphate in the cytosol. trans-hexaprenyltranstransferase (EC 2.5.1.-, 2.5.1.30), encoded by (1423829_._3_._peg_._2229 or 1423829_._3_._peg_._2750) and 1423829_._3_._peg_._2230.
- Isopentenyldiphosphate + all-trans-Heptaprenyl diphosphate => PPi + H+ + Farnesylfarnesylgeraniol in the cytosol. rxn12008 (EC 2.5.1.-), no gene assigned.
- Protein serine <=> [Protein]-D-serine in the cytosol. [Protein]-L-serine epimerase (EC 5.1.1.16), encoded by 1423829_._3_._peg_._2659.
- ATP + CoA + fa11 => PPi + AMP + fa11coa in the cytosol. FACOAL170(ISO) (EC 6.2.1.3), encoded by 1423829_._3_._peg_._2306.
- CMP-N-acetylneuraminate + alpha-N-Acetylneuraminyl-2,3-beta-D-galactosyl-R <=> CMP + H+ + alpha-N-Acetylneuraminyl-2,8-alpha-N-acetylneuraminyl-2,3-beta-D- galactosyl-R in the cytosol. CMP-N-acetylneuraminate:alpha-N-acetylneuraminyl-2,3-beta-D-galactoside alpha-2,8-N-acetylneuraminyltransferase (EC 2.4.99.8), encoded by 1423829_._3_._peg_._192.
- H2O + S-Methyl-3-phospho-1-thio-D-glycerate <=> Phosphate + H+ + S-Methyl-1-thio-D-glycerate in the cytosol. S-Methyl-3-phospho-1-thio-D-glycerate phosphohydrolase (EC 3.1.3.14), encoded by 1423829_._3_._peg_._2616.
- 24 UDP-glucose + Isohexadecanoyllipoteichoic acid (n=24), linked, unsubstituted <=> 24 UDP + Isohexadecanoyllipoteichoic acid (n=24), linked, glucose substituted in the cytosol. isohexadecanoyl-lipoteichoic acid synthesis (n=24), linked, glucose substituted (EC 2.4.1.52), encoded by 1423829_._3_._peg_._1513 or 1423829_._3_._peg_._1514.
- 3-Lysolecithin <=> 2-Lysolecithin in the cytosol. Lysolecithin 2,3-acylmutase (EC 5.4.1.1), encoded by 1423829_._3_._peg_._1219 or 1423829_._3_._peg_._1572.
- ATP + CoA + fa3 => PPi + AMP + fa3coa in the cytosol. FACOAL150(ISO) (EC 6.2.1.3), encoded by 1423829_._3_._peg_._2306.
- NAD + Dihydrolipoamide <=> NADH + H+ + Lipoamide in the cytosol. Dihydrolipoamide:NAD+ oxidoreductase (EC 1.8.1.4), encoded by 1423829_._3_._peg_._1145 or 1423829_._3_._peg_._2415.
- 2-Oxoglutarate + H+ + Lipoamide <=> CO2 + S-Succinyldihydrolipoamide in the cytosol. 2-oxoglutarate:[dihydrolipoyllysine-residue succinyltransferase]-lipoyllysine 2-oxidoreductase (decarboxylating, acceptor-succinylating) (EC 1.2.4.2), encoded by 1423829_._3_._peg_._440.
- ATP + 1,2-Diacyl-sn-glycerol didodecanoyl <=> ADP + 1,2-didodecanoyl-sn-glycerol 3-phosphate in the cytosol. diacylglycerol kinase (n-C12:0) (EC 2.7.1.107), encoded by 1423829_._3_._peg_._1858.
- CTP + 1,2-didodecanoyl-sn-glycerol 3-phosphate <=> PPi + H+ + CDP-1,2-didodecanoylglycerol in the cytosol. CDP-diacylglycerol synthetase (n-C12:0) (EC 2.7.7.41), encoded by 1423829_._3_._peg_._250.
- H2O + cellobiose 6-phoshate => D-Glucose + D-glucose-6-phosphate in the cytosol. 6-phospho-beta-D-glucosyl-(1->4)-D-glucose 6-phosphoglucohydrolase (EC 3.2.1.86), encoded by (1423829_._3_._peg_._1123 or 1423829_._3_._peg_._1279 or 1423829_._3_._peg_._300 or 1423829_._3_._peg_._454 or 1423829_._3_._peg_._49) or (1423829_._3_._peg_._1123 or 1423829_._3_._peg_._1279 or 1423829_._3_._peg_._300 or 1423829_._3_._peg_._454 or 1423829_._3_._peg_._49).
- ATP + NH3 + Undecaprenyl-diphospho-N-acetylmuramoyl--N-acetylglucosamine-L-ala-D-glu-meso-2-6-diaminopimeloyl-D-ala-D-ala => ADP + Phosphate + H+ + Undecaprenyl-diphospho-N-acetylmuramoyl-(N-acetylglucosamine)-L-alanyl-D-glutaminyl-meso-2,6-diaminopimeloyl-D-alanyl-D-alanine in the cytosol. Undecaprenyl-diphospho-N-acetylmuramoyl-(N-acetylglucosamine)- (EC 6.3.1.2), encoded by 1423829_._3_._peg_._177.
- AMP + Triphosphate <=> ADP + PPi in the cytosol. adenylate kinase (Inorganic triphosphate), encoded by 1423829_._3_._peg_._2800.
- H2O + 5-Hydroxyisourate => CO2 + H+ + Allantoin in the cytosol. rxn04133, no gene assigned.
- Malonyl-acyl-carrierprotein- + 8-methyl-nonanoyl-ACP => CO2 + ACP + 10-methyl-3-oxo-undecanoyl-ACP in the cytosol. 8-methyl-nonanoyl-ACP:malonyl-[acyl-carrier-protein] C-acyltransferase (decarboxylating) (EC 2.3.1.0), encoded by 1423829_._3_._peg_._526 and 1423829_._3_._peg_._531.
- H2O2 + trdrd => 2 H2O + trdox in the cytosol. hydrogen peroxide reductase (thioredoxin) (EC 1.11.1.-), encoded by Thioredoxin or Thioredoxin.
- H2O + Cystathionine => NH3 + Pyruvate + Homocysteine in the cytosol. Cystathionine L-homocysteine-lyase (deaminating) (EC 4.4.1.8), encoded by 1423829_._3_._peg_._1516.
- ATP + 1,2-Diisotetradecanoyl-sn-glycerol <=> ADP + 1,2-diisotetradecanoyl-sn-glycerol 3-phosphate in the cytosol. isotetradecanoyl-Diacylglycerol kinase (EC 2.7.1.107), encoded by 1423829_._3_._peg_._1858.
- CTP + 1,2-diisotetradecanoyl-sn-glycerol 3-phosphate <=> PPi + H+ + CDP-1,2-diisotetradecanoylglycerol in the cytosol. isotetradecanoyl-phosphatidate cytidylyltransferase (EC 2.7.7.41), encoded by 1423829_._3_._peg_._250.
- S-Alkyl-L-cysteine S-oxide <=> Dehydroalanine + Alkyl sulfenate in the cytosol. S-Alkyl-L-cysteine S-oxide alkyl-sulfenate-lyase (EC 4.4.1.4), encoded by 1423829_._3_._peg_._1516.
- ATP + CoA + octadecenoate => PPi + AMP + Octadecenoyl-CoA in the cytosol. fatty-acid--CoA ligase (octadecenoate), encoded by 1423829_._3_._peg_._2306.
- ATP + 1,2-Diacyl-sn-glycerol ditetradecanoyl <=> ADP + 1,2-ditetradecanoyl-sn-glycerol 3-phosphate in the cytosol. diacylglycerol kinase (n-C14:0) (EC 2.7.1.107), encoded by 1423829_._3_._peg_._1858.
- CTP + 1,2-ditetradecanoyl-sn-glycerol 3-phosphate <=> PPi + H+ + CDP-1,2-ditetradecanoylglycerol in the cytosol. CDP-diacylglycerol synthetase (n-C14:0) (EC 2.7.7.41), encoded by 1423829_._3_._peg_._250.
- 2-Dehydropantoate <=> Formaldehyde + 3-Methyl-2-oxobutanoate in the cytosol. 2-dehydropantoate formaldehyde-lyase (3-methyl-2-oxobutanoate-forming) (EC 2.1.2.11, 4.1.2.12), encoded by 1423829_._3_._peg_._80.
- NAD + Formaldehyde + Mycothiol <=> NADH + H+ + S-Formylmycothiol in the cytosol. formaldehyde:NAD+ oxidoreductase (mycothiol-formylating) (EC 1.2.1.-, 1.2.1.66), encoded by 1423829_._3_._peg_._1231.
- Malonyl-acyl-carrierprotein- + 10-methyl-undecanoyl-ACP => CO2 + ACP + 12-methyl-3-oxo-tridecanoyl-ACP in the cytosol. 10-methyl-undecanoyl-ACP:malonyl-[acyl-carrier-protein] C-acyltransferase (decarboxylating) (EC 2.3.1.0), encoded by 1423829_._3_._peg_._526 and 1423829_._3_._peg_._531.
- ATP + 1,2-Diacyl-sn-glycerol dihexadec-9-enoyl <=> ADP + 1,2-dihexadec-9-enoyl-sn-glycerol 3-phosphate in the cytosol. diacylglycerol kinase (n-C16:1) (EC 2.7.1.107), encoded by 1423829_._3_._peg_._1858.
- CTP + 1,2-dihexadec-9-enoyl-sn-glycerol 3-phosphate <=> PPi + H+ + CDP-1,2-dihexadec-9-enoylglycerol in the cytosol. CDP-diacylglycerol synthetase (n-C16:1) (EC 2.7.7.41), encoded by 1423829_._3_._peg_._250.
- H2O + Adenosine 3-5-bisphosphate => Phosphate + AMP in the cytosol. Adenosine 3',5'-bisphosphate 3'-phosphohydrolase (EC 3.1.3.7), no gene assigned.
- H2O + 30 UDP-glucose + 30 UDP-N-acetyl-D-galactosamine => 30 UDP + 30 H+ + 30 UMP + tcam in the cytosol. TECA4S, no gene assigned.
- UDP-glucose + 1,2-Dianteisoheptadecanoyl-sn-glycerol => UDP + Monoglucosyl-1,2 dianteisoheptadecanoylglycerol in the cytosol. anteisoheptadecanoyl-UDP-glucosyltransferase (monoglucosyl), no gene assigned.
- UDP-glucose + Monoglucosyl-1,2 dianteisoheptadecanoylglycerol => UDP + Diglucosyl-1,2 dianteisoheptadecanoylglycerol in the cytosol. anteisoheptadecanoyl-UDP-glucosyltransferase (diglucosyl), no gene assigned.
- 24 CDPglycerol + Diglucosyl-1,2 dianteisoheptadecanoylglycerol => 24 CMP + 24 H+ + Anteisoheptadecanoyllipoteichoic acid (n=24), linked, unsubstituted in the cytosol. anteisoheptadecanoyl-lipoteichoic acid synthesis (n=24), linked, unsubstituted (EC 2.7.8.12), no gene assigned.
- 24 UDP-glucose + Anteisoheptadecanoyllipoteichoic acid (n=24), linked, unsubstituted <=> 24 UDP + Anteisoheptadecanoyllipoteichoic acid (n=24), linked, glucose substituted in the cytosol. anteisoheptadecanoyl-lipoteichoic acid synthesis (n=24), linked, glucose substituted (EC 2.4.1.52), encoded by 1423829_._3_._peg_._1513 or 1423829_._3_._peg_._1514.
- 24 ATP + 24 D-Alanine + Anteisoheptadecanoyllipoteichoic acid (n=24), linked, unsubstituted => 24 PPi + 24 AMP + 48 H+ + Anteisoheptadecanoyllipoteichoic acid (n=24), linked, D-alanine substituted in the cytosol. anteisoheptadecanoyl-lipoteichoic acid synthesis (n=24), unlinked, D-alanine substituted, encoded by 1423829_._3_._peg_._2657.
- 24 UDP-N-acetylglucosamine + Anteisoheptadecanoyllipoteichoic acid (n=24), linked, unsubstituted => 24 UDP + Anteisoheptadecanoyllipoteichoic acid (n=24), linked, N-acetyl-D-glucosamine in the cytosol. anteisoheptadecanoyl-lipoteichoic acid synthesis (n=24), linked, N-acetylglucosamine substituted (EC 2.7.8.-), no gene assigned.
- UDP-glucose + 1,2-Diacyl-sn-glycerol dioctadecanoyl => UDP + Monoglucosyl-1,2 distearoylglycerol in the cytosol. stearoyl-UDP-glucosyltransferase (monoglucosyl), no gene assigned.
- UDP-glucose + Monoglucosyl-1,2 distearoylglycerol => UDP + Diglucosyl-1,2 distearoylglycerol in the cytosol. stearoyl-UDP-glucosyltransferase (diglucosyl), no gene assigned.
- 24 CDPglycerol + Diglucosyl-1,2 distearoylglycerol => 24 CMP + 24 H+ + Stearoyllipoteichoic acid (n=24), linked, unsubstituted in the cytosol. stearoyl-lipoteichoic acid synthesis (n=24), linked, unsubstituted (EC 2.7.8.12), no gene assigned.
- 24 UDP-glucose + Stearoyllipoteichoic acid (n=24), linked, unsubstituted <=> 24 UDP + Stearoyllipoteichoic acid (n=24), linked, glucose substituted in the cytosol. stearoyl-lipoteichoic acid synthesis (n=24), linked, glucose substituted (EC 2.4.1.52), encoded by 1423829_._3_._peg_._1513 or 1423829_._3_._peg_._1514.
- 24 ATP + 24 D-Alanine + Stearoyllipoteichoic acid (n=24), linked, unsubstituted => 24 PPi + 24 AMP + 48 H+ + Stearoyllipoteichoic acid (n=24), linked, D-alanine substituted in the cytosol. stearoyl-lipoteichoic acid synthesis (n=24), unlinked, D-alanine substituted, encoded by 1423829_._3_._peg_._2657.
- 24 UDP-N-acetylglucosamine + Stearoyllipoteichoic acid (n=24), linked, unsubstituted => 24 UDP + Stearoyllipoteichoic acid (n=24), linked, N-acetyl-D-glucosamine in the cytosol. stearoyl-lipoteichoic acid synthesis (n=24), linked, N-acetylglucosamine substituted (EC 2.7.8.-), no gene assigned.
- O2 + 2 2-Octaprenylphenol => 2 2-Octaprenyl-6-hydroxyphenol in the cytosol. 2-octaprenylphenol hydroxylase, no gene assigned.
- H+ + ocdca + Glycerophosphoglycerol => H2O + 1-Acyl-sn-glycero-3-phosphoglycerol octadecanoyl in the cytosol. Lysophospholipase L1 (2-acylglycerophosphoglycerol, n-C18:0) (periplasm) (EC 3.1.1.5), no gene assigned.
- H+ + ocdca + 1-Acyl-sn-glycero-3-phosphoglycerol octadecanoyl => H2O + Phosphatidylglycerol dioctadecanoyl in the cytosol. Phospholipase A2 (phosphatidylglycerol, n-C18:0) (periplasm) (EC 3.1.1.4), no gene assigned.
- 2 Phosphatidylglycerol dioctadecanoyl => Glycerol + Stearoylcardiolipin (B. subtilis) in the cytosol. stearoyl-cardiolipin synthase, no gene assigned.
- O2 + 2-Octaprenyl-6-methoxyphenol => H2O + 2-Octaprenyl-6-methoxy-1,4-benzoquinone in the cytosol. 2-octaprenyl-6-methoxyphenol hydroxylase, no gene assigned.
- UDP-glucose + 1,2-Diisoheptadecanoyl-sn-glycerol => UDP + Monoglucosyl-1,2 diisoheptadecanoylglycerol in the cytosol. isoheptadecanoyl-UDP-glucosyltransferase (monoglucosyl), no gene assigned.
- UDP-glucose + Monoglucosyl-1,2 diisoheptadecanoylglycerol => UDP + Diglucosyl-1,2 diisoheptadecanoylglycerol in the cytosol. isoheptadecanoyl-UDP-glucosyltransferase (diglucosyl), no gene assigned.
- 24 CDPglycerol + Diglucosyl-1,2 diisoheptadecanoylglycerol => 24 CMP + 24 H+ + Isoheptadecanoyllipoteichoic acid (n=24), linked, unsubstituted in the cytosol. isoheptadecanoyl-lipoteichoic acid synthesis (n=24), linked, unsubstituted (EC 2.7.8.12), no gene assigned.
- 24 UDP-glucose + Isoheptadecanoyllipoteichoic acid (n=24), linked, unsubstituted <=> 24 UDP + Isoheptadecanoyllipoteichoic acid (n=24), linked, glucose substituted in the cytosol. isoheptadecanoyl-lipoteichoic acid synthesis (n=24), linked, glucose substituted (EC 2.4.1.52), encoded by 1423829_._3_._peg_._1513 or 1423829_._3_._peg_._1514.
- 24 ATP + 24 D-Alanine + Isoheptadecanoyllipoteichoic acid (n=24), linked, unsubstituted => 24 PPi + 24 AMP + 48 H+ + Isoheptadecanoyllipoteichoic acid (n=24), linked, D-alanine substituted in the cytosol. isoheptadecanoyl-lipoteichoic acid synthesis (n=24), unlinked, D-alanine substituted, encoded by 1423829_._3_._peg_._2657.
- 24 UDP-N-acetylglucosamine + Isoheptadecanoyllipoteichoic acid (n=24), linked, unsubstituted => 24 UDP + Isoheptadecanoyllipoteichoic acid (n=24), linked, N-acetyl-D-glucosamine in the cytosol. isoheptadecanoyl-lipoteichoic acid synthesis (n=24), linked, N-acetylglucosamine substituted (EC 2.7.8.-), no gene assigned.
- H+ + Glycerophosphoethanolamine + ocdca => H2O + 2-Acyl-sn-glycero-3-phosphoethanolamine (n-C18:0) in the cytosol. Lysophospholipase L2 (2-acylglycerophosphoethanolamine, n-C18:0) (EC 3.1.1.5), no gene assigned.
- H+ + ocdca + 2-Acyl-sn-glycero-3-phosphoethanolamine (n-C18:0) => H2O + phosphatidylethanolamine dioctadecanoyl in the cytosol. Phospholipase A1 (phosphatidylethanolamine, n-C18:0) (periplasm) (EC 3.1.1.32), no gene assigned.
- 45 CDPglycerol + N-Acetyl-beta-D-mannosaminyl-1,4-N-acetyl-D- glucosaminyldiphosphoundecaprenol => 45 CMP + 45 H+ + Prenol-45n teichoic acid in the cytosol. CDP-glycerol:poly(glycerophosphate) glycerophosphotransferase (EC 2.7.8.12), no gene assigned.
- 45 UDP-glucose + Prenol-45n teichoic acid <=> 45 UDP + Prenol-45n teichoic acid-glucose substituted in the cytosol. Poly(glycerol-phosphate) alpha-glucosyltransferase (EC 2.4.1.52), encoded by 1423829_._3_._peg_._1513 or 1423829_._3_._peg_._1514.
- 45 ATP + 45 D-Alanine + Prenol-45n teichoic acid => 45 PPi + 45 AMP + 90 H+ + Prenol-45n teichoic acid-alanine substituted in the cytosol. D-alanine-poly(phosphoribitol) ligase (EC 6.1.1.13), encoded by 1423829_._3_._peg_._2654 and 1423829_._3_._peg_._2655 and 1423829_._3_._peg_._2657.
- S-Adenosyl-L-methionine + Tetrahydropteroyltri-L-glutamate => S-Adenosyl-homocysteine + H+ + 5-Methyltetrahydropteroyltri-L-glutamate in the cytosol. Methyltransferase (EC 2.1.1.-), encoded by 1423829_._3_._peg_._894.
- S-Adenosyl-homocysteine + H+ + Menaquinone 7 => S-Adenosyl-L-methionine + 2dmmq7 in the cytosol. S-adenosylmethione:2-demthylmenaquinone methyltransferase (menaquinone 7), no gene assigned.
- NADH + CO2 + PPi + H+ + 2dmmq7 => NAD + 1-4-Dihydroxy-2-naphthoate + all-trans-Heptaprenyl diphosphate in the cytosol. 1,4-dihydroxy-2-naphthoate octaprenyltransferase, no gene assigned.
- ATP + H2CO3 + Holo-[carboxylase] <=> ADP + Phosphate + H+ + Carboxybiotin-carboxyl-carrier protein in the cytosol. biotin-carboxyl-carrier-protein:carbon-dioxide ligase (ADP-forming) (EC 6.3.4.14), encoded by 1423829_._3_._peg_._532 and 1423829_._3_._peg_._534.
- Acetyl-CoA + Carboxybiotin-carboxyl-carrier protein => Malonyl-CoA + Holo-[carboxylase] in the cytosol. Acetyl-CoA:carbon-dioxide ligase (ADP-forming) (EC 6.4.1.2), encoded by 1423829_._3_._peg_._535 and 1423829_._3_._peg_._536.
- ADPglucose + glycogen(n-1) <=> ADP + Glycogen in the cytosol. glycogen synthase (ADPGlc) (EC 2.4.1.21), encoded by 1423829_._3_._peg_._1480.
- Phosphate + Glycogen <=> Glucose-1-phosphate + glycogen(n-1) in the cytosol. 1,4-alpha-glucan-branching enzyme, encoded by 1423829_._3_._peg_._1479.